S71_minglc_871_04-11-2021 (andreas-wagner-uzh/community-assembly-2022), a genome-scale metabolic model of an organism or community that the file does not name: subsystems with one or two reactions
The model file names no subsystems; reactions are grouped by the subsystem or pathway that their identifiers have in BiGG, VMH, KEGG or MetaCyc, so a group may be only a fragment of its pathway.

Polyketide sugar unit biosynthesis
- dTDP-4-oxo-6-deoxy-D-glucose <-> H2O + dTDP-3,4-dioxo-2,6-dideoxy-D-glucose in the cytosol. rxn03807, no gene assigned.
- NADPH + H+ + dTDP 1-ester with (6R)-5,6-dihydro-4-hydroxy-6-methyl-5-oxo-2H-pyran -> NADP + dTDP-4-oxo-2,6-dideoxy-alpha-D-glucose in the cytosol. rxn04292, no gene assigned.

propene degradation
- NAD + 2-(S)-Hydroxypropyl-CoM <-> NADH + H+ + 2-Oxopropyl-CoM in the cytosol. 2-(2-(S)-Hydroxypropylthio)ethanesulfonate dehydrogenase, no gene assigned.
- NADH + O2 + H+ + Propene <-> H2O + NAD + (R)-1,2-Epoxypropane in the cytosol. alkene,NADH:oxygen oxidoreductase, no gene assigned.

oxalate biosynthesis
- H2O + Oxaloacetate <-> Acetate + oxa in the cytosol. Oxaloacetate acetylhydrolase, no gene assigned.

Glycerolipid metabolism
- NADPH + H+ + glyald -> NADP + glyc in the cytosol. Glycerol:NADP+ oxidoreductase, no gene assigned.
- NADP + glyc <-> NADPH + H+ + dha in the cytosol. Glycerol:NADP+ 2-oxidoreductase, no gene assigned.

Chlorocyclohexane and chlorobenzene degradation
- NADH + H+ + Hydroxybenzoquinone -> NAD + Hydroxyquinol in the cytosol. 1,2,4-trihydroxybenzene:NAD oxidoreductase, no gene assigned.

Glutathione metabolism
- O2 + 2 GSH -> H2O2 + gthox in the cytosol. Glutathione:oxygen oxidoreductase, no gene assigned.

Porphyrin and chlorophyll metabolism
- S-Adenosyl-L-methionine + Cobalt-precorrin 7 -> CO2 + S-Adenosyl-homocysteine + Cobalt-precorrin 8 in the cytosol. rxn07589, no gene assigned.
- O2 + 4 H+ + 4 Fe2+ -> 2 H2O + 4 fe3 in the cytosol. Fe(II):oxygen oxidoreductase, no gene assigned.

Tropane, piperidine and pyridine alkaloid biosynthesis
- H2O + NAD + L-Lysine <-> NADH + NH3 + H+ + Allysine in the cytosol. L-Lysine:NAD+ 6-oxidoreductase (deaminating), no gene assigned.

Retinol metabolism
- Palmitoyl-CoA + Retinol -> CoA + Retinol palmitate in the cytosol. Palmitoyl-CoA:retinol O-acyltransferase, no gene assigned.
- NAD + 11-cis-Retinol <-> NADH + H+ + 11-cis-Retinal in the cytosol. 11-cis-Retinol:NAD+ oxidoreductase, no gene assigned.

Streptomycin biosynthesis
- D-glucose-6-phosphate -> Inositol 3-phosphate in the cytosol. 1D-myo-inositol-3-phosphate lyase (isomerizing), no gene assigned.

Propanoate metabolism
- NADP + CoA + 3-Oxopropanoate <-> NADPH + H+ + Malonyl-CoA in the cytosol. 3-Oxopropanoate:NADP+ oxidoreductase (decarboxylating,, no gene assigned.
- CoA + Propionyladenylate <-> AMP + Propionyl-CoA in the cytosol. Propinol adenylate:CoA ligase (AMP-forming), no gene assigned.

Terpenoid backbone biosynthesis
- ipdp + Geranyldiphosphate -> PPi + (2Z,6E)-Farnesyl diphosphate in the cytosol. Z-farnesyl diphosphate synthase, no gene assigned.

Steroid hormone biosynthesis
- 3-phosphoadenylylsulfate + DHA -> Adenosine 3-5-bisphosphate + Dehydroepiandrosterone sulfate in the cytosol. 3'-phosphoadenylylsulfate:alcohol sulfotransferase, no gene assigned.
- NADP + Estriol <-> NADPH + H+ + 16alpha-Hydroxyestrone in the cytosol. Estriol:NADP+ 17-oxidoreductase, no gene assigned.

Spodoptera littoralis pheromone biosynthesis
- NADPH + O2 + H+ + tdcoa <-> 2 H2O + NADP + (11Z)-Tetradecenoyl-CoA in the cytosol. n-tetradecanoyl-CoA,NADPH:O2 oxidoreductase [11-(Z) desaturating], no gene assigned.
- NADH + O2 + H+ + tdcoa <-> 2 H2O + NAD + (11E)-Tetradecenoyl-CoA in the cytosol. n-tetradecanoyl-CoA, NADPH2:O2 oxidoreductase [11-(E) desaturating], no gene assigned.

DDT degradation
- H2O + DDOH <-> 4 H+ + DDA in the cytosol. rxn03565, no gene assigned.
- H2O + DDOH -> 4 H+ + DDA in the cytosol. rxn03565, no gene assigned.

Fluorobenzoate degradation
- ATP + CoA + 4-Chlorobenzoate -> PPi + AMP + 4-Chlorobenzoyl-CoA in the cytosol. 4-Chlorobenzoate:CoA ligase, no gene assigned.

Isoquinoline alkaloid biosynthesis
- O2 + L-Tyrosine + Tetrahydrobiopterin -> L-Dopa + 4a-Hydroxytetrahydrobiopterin in the cytosol. L-tyrosine,tetrahydrobiopterin:oxygen, no gene assigned.

Citrate cycle (TCA cycle)
- NAD + icit <-> NADH + CO2 + 2-Oxoglutarate + H+ in the cytosol. Isocitrate:NAD+ oxidoreductase (decarboxylating), no gene assigned.

cyanurate degradation
- H2O + Cyanuric acid <-> CO2 + Biuret in the cytosol. cyanuric acid amidohydrolase, no gene assigned.

L-lysine degradation VI
- 2-Oxoglutarate + L-Lysine <-> L-Glutamate + Allysine in the cytosol. L-Lysine:2-oxoglutarate 6-aminotransferase, no gene assigned.

Chloroalkane and chloroalkene degradation
- H2O + 2 Formaldehyde <-> for + meoh in the cytosol. Formaldehyde:formaldehyde oxidoreductase, no gene assigned.
- 3-Oxopropanoate -> CO2 + Acetaldehyde in the cytosol. rxn04782, no gene assigned.

Thiamine metabolism
- Glycine -> 2 H+ + dhgly in the cytosol. glycine oxidase, no gene assigned.

Xylene degradation
- H2O + 2-Hydroxy-6-oxo-hept-2,4-dienoate -> Acetate + op4en in the cytosol. 2-hydroxymuconic semi-aldehyde (m-xylene), no gene assigned.
- H2O + NAD + 2-Hydroxy-5-methyl-cis,cis-muconic semialdehyde -> NADH + H+ + 2-Hydroxy-5-methyl-cis,cis-muconate in the cytosol. 2-Hydroxymuconate semialdehyde, no gene assigned.

D-sorbitol biosynthesis I
- NADP + sbt6p <-> NADPH + H+ + D-glucose-6-phosphate in the cytosol. D-Sorbitol 6-phosphate:NADP+ 1-oxidoreductase, no gene assigned.
- H2O + sbt6p <-> Phosphate + sbt-D in the cytosol. Sorbitol-6-phosphate phosphohydrolase, no gene assigned.

Inositol phosphate metabolism
- 2-Inosose <-> H2O + DKDI in the cytosol. 2,4,6/3,5-Pentahydroxycyclohexanone hydro-lyase, no gene assigned.

adenosylcobalamin biosynthesis II (aerobic)
- S-Adenosyl-L-methionine + Precorrin 1 <-> S-Adenosyl-homocysteine + dscl in the cytosol. S-adenosyl-L-methionine:precorrin-1 C-methyltransferase, no gene assigned.

Atrazine degradation
- H2O + Biuret -> NH3 + Allophanate in the cytosol. biuret amidohydrolase, no gene assigned.

tetrahydropteridine recycling
- NAD + thptdn <-> NADH + H+ + dhptdn in the cytosol. 5,6,7,8-tetrahydropteridine:NADH+ oxidoreductase, no gene assigned.
- NADP + thptdn <-> NADPH + H+ + dhptdn in the cytosol. 5,6,7,8-tetrahydropteridine:NADPH+ oxidoreductase, no gene assigned.

glycine betaine biosynthesis IV (from glycine)
- S-Adenosyl-L-methionine + Dimethylglycine <-> S-Adenosyl-homocysteine + glyb in the cytosol. S-adenosyl-L-methionine:N,N-dimethylglycine N-methyltransferase, no gene assigned.

L-tryptophan degradation VIII (to tryptophol)
- L-Tryptophan + phpyr <-> L-Phenylalanine + Indolepyruvate in the cytosol. L-Tryptophan:phenylpyruvate aminotransferase, no gene assigned.

phytyl diphosphate biosynthesis
- NADPH + H+ + Geranylgeranyl diphosphate <-> NADP + Dihydrogeranylgeranyl diphosphate in the cytosol. dihydrogeranylgeranyl-diphosphate:NADP+ oxidoreductase, no gene assigned.

Flavonoid biosynthesis
- NADPH + H+ + Taxifolin -> NADP + Resivit in the cytosol. leucocyanidin:NADP+ 4-oxidoreductase, no gene assigned.

Butirosin and neomycin biosynthesis
- NAD + fmnh2 <-> NADH + fmn + H+ in the cytosol. FMNH2:NAD+ oxidoreductase, no gene assigned.

L-leucine degradation III
- NAD + Isoamyl alcohol <-> NADH + H+ + 3-Methylbutanal in the cytosol. 3-Methylbutanol:NAD(P) oxidoreductase, no gene assigned.

Steroid biosynthesis
- NADPH + H+ + Provitamin D3 -> NADP + Cholesterol in the cytosol. Cholesterol:NADP+ delta7-oxidoreductase, no gene assigned.

Taurine and hypotaurine metabolism
- H2O + NAD + Hypotaurine -> NADH + H+ + taur in the cytosol. hypotaurine:NAD+ oxidoreductase, no gene assigned.
- Pyruvate + taur <-> L-Alanine + Sulfoacetaldehyde in the cytosol. taurine:pyruvate aminotransferase, no gene assigned.

rosmarinic acid biosynthesis I
- NAD + (R)-3-(4-Hydroxyphenyl)lactate <-> NADH + H+ + p-hydroxyphenylpyruvate in the cytosol. (R)-3-(4-hydroxyphenyl)lactate:NAD+ 2-oxidoreductase, no gene assigned.

arachidonate metabolites biosynthesis
- NADP + (5Z)-(15S)-11alpha-Hydroxy-9,15-dioxoprostanoate <-> NADPH + H+ + (5Z,13E)-11alpha-Hydroxy-9,15-dioxoprost-13-enoate in the cytosol. (5Z)-(15S)-11alpha-hydroxy-9,15-dioxoprostanoate:NADP+, no gene assigned.

glycolysis V (Pyrococcus)
- ADP + D-Glucose <-> AMP + D-glucose-6-phosphate in the cytosol. ADP:D-glucose 6-phosphotransferase, no gene assigned.

glycolate and glyoxylate degradation III
- erythro-3-Hydroxy-L-aspartate <-> Glycine + glx in the cytosol. erythro-3-Hydroxy-L-aspartate glyoxylate-lyase, no gene assigned.

L-glutamate degradation V (via hydroxyglutarate)
- NAD + 2-Hydroxyglutarate <-> NADH + 2-Oxoglutarate + H+ in the cytosol. (S)-alpha-hydroxyglutarate dehydrogenase, no gene assigned.

Arachidonic acid metabolism
- 5(S)-HPETE -> H2O + LTA4 in the cytosol. arachidonate:oxygen 5-oxidoreductase, no gene assigned.

Valine, leucine and isoleucine degradation
- H2O + NAD + L-Leucine <-> NADH + NH3 + H+ + 4mop in the cytosol. L-leucine:NAD+ oxidoreductase(deaminating), no gene assigned.

Valine, leucine and isoleucine biosynthesis
- NADP + 23dhmp <-> NADPH + H+ + (R)-3-Hydroxy-3-methyl-2-oxopentanoate in the cytosol. (R)-2,3-Dihydroxy-3-methylpentanoate:NADP+ oxidoreductase, no gene assigned.

N-methyl-Δ1-pyrrolinium cation biosynthesis
- H+ + 4-Methylaminobutanal <-> H2O + 1-Methylpyrrolinium in the cytosol. rxn03640, no gene assigned.

Carbon fixation in photosynthetic organisms
- D-fructose-6-phosphate + Glyceraldehyde3-phosphate -> D-Xylulose5-phosphate + D-Erythrose4-phosphate in the cytosol. D-Fructose 6-phosphate:D-glyceraldehyde-3-phosphate glycolaldehyde, no gene assigned.

Fatty acid elongation
- NADPH + H+ + (2E)-Decenoyl-CoA -> NADP + Decanoyl-CoA in the cytosol. trans-Dec-2-enoyl-CoA reductase, no gene assigned.
- NADPH + H+ + oc2coa -> NADP + occoa in the cytosol. trans-Oct-2-enoyl-CoA reductase, no gene assigned.

cinchona alkaloids biosynthesis
- Corynantheal <-> 2 H+ + Cinchoninone in the cytosol. rxn12135, no gene assigned.

Insect hormone biosynthesis
- O2 + Ecdysone -> H2O2 + 3-Dehydroecdysone in the cytosol. Ecdysone:oxygen 3-oxidoreductase, no gene assigned.

chlorogenic acid degradation
- H2O + Chlorogenate <-> quin + Caffeate in the cytosol. Chlorogenate hydroloase, no gene assigned.